AGORA2 Paenibacillus sp HGF7: Folate metabolism
Organism: Paenibacillus sp HGF7
22 reactions and 19 genes.
Reactions are grouped by the subsystem they have in other AGORA2 strains.

- chorismate + L-glutamine => 4-amino-4-deoxychorismate + L-glutamate in the cytoplasm. 4-amino-4-deoxychorismate synthase (EC 2.6.1.85), encoded by HMPREF9413_RS03070 or HMPREF9413_RS03070 or HMPREF9413_RS03065. MetaNetX MNXR30623.
- 4-amino-4-deoxychorismate => 4-Aminobenzoate + H+ + Pyruvate in the cytoplasm. 4-aminobenzoate synthase (EC 4.1.3.38), encoded by HMPREF9413_RS03075. MetaNetX MNXR467.
- 2-Amino-4-hydroxy-6-hydroxymethyl-7,8-dihydropteridine + 4-Aminobenzoate => Dihydropteroate + H2O in the cytoplasm. dihydropteroate synthase (EC 2.5.1.15), encoded by HMPREF9413_RS03080. MetaNetX MNXR1587.
- ATP + Dihydropteroate + L-glutamate => ADP + 7,8-Dihydrofolate + H+ + phosphate in the cytoplasm. dihydrofolate synthase (EC 6.3.2.12), encoded by HMPREF9413_RS08150 and HMPREF9413_RS08150. MetaNetX MNXR32670.
- 7,8-Dihydrofolate + NADP+ <=> Folate + NADPH in the cytoplasm. dihydrofolate reductase (EC 1.5.1.3), encoded by HMPREF9413_RS10395 or HMPREF9413_RS28210. MetaNetX MNXR2269.
- 7,8-Dihydrofolate + H+ + NADPH <=> NADP+ + 5,6,7,8-Tetrahydrofolate in the cytoplasm. Dihydrofolate Reductase (EC 1.5.1.3), encoded by HMPREF9413_RS28210 or HMPREF9413_RS10395. Rhea 15012; KEGG R00939; MetaNetX MNXR97401.
- ATP + L-glutamate + 5,6,7,8-Tetrahydrofolate => ADP + H+ + phosphate + Tetrahydrofolyl-[Glu](2) in the cytoplasm. TetrahydrofolateL-glutamate gamma-ligase (ADP-forming) (EC 6.3.2.17), encoded by HMPREF9413_RS08150 and HMPREF9413_RS08150. MetaNetX MNXR82872.
- 2-Amino-4-hydroxy-6-hydroxymethyl-7,8-dihydropteridine diphosphate + 4-Aminobenzoate => Dihydropteroate + Diphosphate in the cytoplasm. dihydropteroate synthase (EC 2.5.1.15), encoded by HMPREF9413_RS03080. MetaNetX MNXR69004.
- 10-Formyltetrahydrofolate + ATP + 4 L-glutamate => 10-formyltetrahydrofolate-[Glu](5) + ADP + 3 H2O + H+ + phosphate in the cytoplasm. Folylpolyglutamate Synthetase (10Fthf) (EC 6.3.2.17), encoded by HMPREF9413_RS08150 and HMPREF9413_RS08150. MetaNetX MNXR81305.
- 7,8-dihydroneopterin 3-triphosphate(4-) + 3 H2O => Dihydroneopterin + 2 H+ + 3 phosphate in the cytoplasm. alkaline phosphatase (Dihydroneopterin) (EC 3.1.3.1), encoded by HMPREF9413_RS05165 or HMPREF9413_RS13085 or HMPREF9413_RS13240. MetaNetX MNXR603.
- Dihydroneopterin => 2-Amino-4-hydroxy-6-hydroxymethyl-7,8-dihydropteridine + glycolaldehyde in the cytoplasm. dihydroneopterin aldolase (EC 4.1.2.25), encoded by HMPREF9413_RS03085. MetaNetX MNXR1567.
- 2-Amino-4-hydroxy-6-hydroxymethyl-7,8-dihydropteridine + ATP => 2-Amino-4-hydroxy-6-hydroxymethyl-7,8-dihydropteridine diphosphate + AMP + H+ in the cytoplasm. 2-amino-4-hydroxy-6-hydroxymethyldihydropteridine diphosphokinase (EC 2.7.6.3), encoded by HMPREF9413_RS03090. MetaNetX MNXR55638.
- 5-Formiminotetrahydrofolate + 2 H+ <=> 5,10-Methenyltetrahydrofolate + Ammonium in the cytoplasm. Formiminotetrahydrofolate Cyclodeaminase (Ec 4.3.1.4) (EC 3.2.1.18), encoded by HMPREF9413_RS05070. MetaNetX MNXR82885.
- H2O + 5,10-Methenyltetrahydrofolate <=> 10-Formyltetrahydrofolate + H+ in the cytoplasm. Methenyltetrahydrofolate Cyclohydrolase (EC 3.5.4.9), encoded by (HMPREF9413_RS17285 or HMPREF9413_RS05065) and (HMPREF9413_RS05065 or HMPREF9413_RS17285). Rhea 23703; KEGG R01655; MetaNetX MNXR101748.
- 10-Formyltetrahydrofolate + H2O => Formate + H+ + 5,6,7,8-Tetrahydrofolate in the cytoplasm. formyltetrahydrofolate deformylase (EC 3.5.1.10), encoded by HMPREF9413_RS04445. MetaNetX MNXR2317.
- 5,10-Methylenetetrahydrofolate + NADP+ <=> 5,10-Methenyltetrahydrofolate + NADPH in the cytoplasm. Methylenetetrahydrofolate Dehydrogenase (NADP) (EC 1.5.1.5), encoded by (HMPREF9413_RS05065 or HMPREF9413_RS17285) and (HMPREF9413_RS17285 or HMPREF9413_RS05065). Rhea 22815; KEGG R01220; MetaNetX MNXR101749.
- 5-formyltetrahydrofolate(2-) + ATP => ADP + 5,10-Methenyltetrahydrofolate + phosphate in the cytoplasm. 5-Formethyltetrahydrofolate Cyclo-Ligase (EC 6.3.3.2), encoded by HMPREF9413_RS18835. Rhea 10491; KEGG R02301; MetaNetX MNXR99668.
- 5-Methyltetrahydrofolate + NADP+ <=> 2 H+ + 5,10-Methylenetetrahydrofolate + NADPH in the cytoplasm. methylenetetrahydrofolate reductase NADPH2 (EC 1.5.1.20), encoded by HMPREF9413_RS06425. MetaNetX MNXR3645.
- GTP + H2O => Formamidopyrimidine nucleoside triphosphate in the cytoplasm. GTP 7, 8-8, 9-Dihydrolase (EC 3.5.4.16), encoded by HMPREF9413_RS26910. MetaNetX MNXR2834.
- Formamidopyrimidine nucleoside triphosphate + H2O => 2,5-Diaminopyrimidine nucleoside triphosphate + Formate + H+ in the cytoplasm. Formamidopyrimidine Nucleoside Triphosphate 7, 8-8, 9-Dihydrolase (EC 3.5.4.16), encoded by HMPREF9413_RS26910. MetaNetX MNXR85297.
- 2,5-Diaminopyrimidine nucleoside triphosphate => 2,5-Diamino-6-(5-triphosphoryl-3,4-trihydroxy-2-oxopentyl)- amino-4-oxopyrimidine in the cytoplasm. GTP 7, 8-8, 9-Dihydrolase (EC 3.5.4.16), encoded by HMPREF9413_RS26910. MetaNetX MNXR74388.
- 7,8-dihydroneopterin 3-triphosphate(4-) + H2O => 2,5-Diamino-6-(5-triphosphoryl-3,4-trihydroxy-2-oxopentyl)- amino-4-oxopyrimidine in the cytoplasm. 2-Amino-4-Hydroxy-6- (Erythro-1, 2, 3-Trihydroxypropyl) Dihydropteridine Triphosphate 7, 8-8, 9-Dihydrolase (EC 3.5.4.16), encoded by HMPREF9413_RS26910. MetaNetX MNXR74304.